A KEGG organism pathway
Organism: Mycolicibacterium chubuense (Prokaryotes > Bacteria > Actinomycetota > Mycolicibacterium) (part 3 of 9)
Genes are placed on KEGG's reference pathway by orthology. The organism may not use every step.

Reaction sequence 21
(11) all-trans-zeta-Carotene <=> all-trans-Neurosporene. all-trans-zeta-Carotene + Reduced acceptor + Oxygen <=> all-trans-Neurosporene + 2 H2O + Acceptor (R04798, EC 1.3.99.26, 1.3.99.28, 1.3.99.31). Catalysed by phytoene desaturase: Mycch_1180.
(12) all-trans-Neurosporene <=> Lycopene. all-trans-Neurosporene + Reduced acceptor + Oxygen <=> Lycopene + Acceptor + 2 H2O (R04800, EC 1.3.99.26, 1.3.99.31). Catalysed by phytoene desaturase: Mycch_1180.

Reaction sequence 22
(1) Ammonia <=> L-Glutamine. ATP + L-Glutamate + Ammonia <=> ADP + Orthophosphate + L-Glutamine (R00253, EC 6.3.1.2). Catalysed by glutamine synthetase: Mycch_0036, Mycch_2019, Mycch_2843, Mycch_3226, Mycch_3234, Mycch_4844.
(2) L-Glutamine <=> Carbamoyl phosphate. 2 ATP + L-Glutamine + HCO3- + H2O <=> 2 ADP + Orthophosphate + L-Glutamate + Carbamoyl phosphate (R00575, EC 6.3.5.5). Catalysed by carbamoyl-phosphate synthase large subunit: Mycch_2399; carbamoyl-phosphate synthase small subunit: Mycch_2398.
(3) Carbamoyl phosphate <=> L-Citrulline. Carbamoyl phosphate + L-Ornithine <=> Orthophosphate + L-Citrulline (R01398, EC 2.1.3.3). Catalysed by ornithine carbamoyltransferase: Mycch_2613.
(4) L-Citrulline <=> N-(L-Arginino)succinate. ATP + L-Citrulline + L-Aspartate <=> AMP + Diphosphate + N-(L-Arginino)succinate (R01954, EC 6.3.4.5). Catalysed by argininosuccinate synthase: Mycch_2615.
(5) N-(L-Arginino)succinate <=> L-Arginine. N-(L-Arginino)succinate <=> Fumarate + L-Arginine (R01086, EC 4.3.2.1). Catalysed by argininosuccinate lyase: Mycch_2616, Mycch_5448, Mycch_5962.
(6) L-Arginine <=> CO2 + Ammonia. L-Arginine + 2 H2O <=> L-Ornithine + CO2 + 2 Ammonia (R13308, EC 3.5.3.27). Catalysed by arginine dihydrolase: Mycch_0925.

Reaction sequence 23
(1) Very-long-chain acyl-CoA <=> Very-long-chain alpha-carboxyacyl-CoA. ATP + Very-long-chain acyl-CoA + HCO3- <=> ADP + Orthophosphate + Very-long-chain alpha-carboxyacyl-CoA (R13256, EC 6.4.1.-). Catalysed by acetyl-CoA/propionyl-CoA/long-chain acyl-CoA carboxylase, biotin carboxylase, biotin carboxyl carrier protein: Mycch_1265; long-chain acyl-CoA carboxylase carboxyl transferase subunit: Mycch_4987; propionyl-CoA/long-chain acyl-CoA carboxylase carboxyl transferase subunit: Mycch_1289; acyl-CoA carboxylase epsilon subunit: Mycch_1288.
(2) New starting compound: Meromycolic acid <=> Meromycoloyl-[acp Pks13]. ATP + Meromycolic acid + Acyl-carrier protein <=> AMP + Diphosphate + Meromycoloyl-[acp Pks13] (R13274, EC 6.2.1.-). Catalysed by fatty acyl-AMP ligase FadD32: Mycch_4989.
(3) Meromycoloyl-[acp Pks13] + Very-long-chain alpha-carboxyacyl-CoA + alpha,alpha-Trehalose <=> Trehalose mycolic-beta-ketoester. Meromycoloyl-[acp] + Very-long-chain alpha-carboxyacyl-CoA + alpha,alpha-Trehalose <=> Trehalose mycolic-beta-ketoester + CoA + CO2 + Acyl-carrier protein (R13275). Catalysed by polyketide synthase 13: Mycch_4988.
(4) Trehalose mycolic-beta-ketoester <=> Trehalose monomycolate. Trehalose monomycolate + NADP+ <=> Trehalose mycolic-beta-ketoester + NADPH + H+ (R13276). Catalysed by mycolic acid reductase: Mycch_3541.
(5) Trehalose monomycolate <=> Trehalose dimycolate. 2 Trehalose monomycolate <=> alpha,alpha-Trehalose + Trehalose dimycolate (R13277, EC 2.3.1.122). Catalysed by diacylglycerol O-acyltransferase / trehalose O-mycolyltransferase / mycolyltransferase Ag85: Mycch_0846, Mycch_1107, Mycch_1548, Mycch_2821, Mycch_2921, Mycch_4993, Mycch_5726.
(6) From the product of step 4: Trehalose monomycolate <=> mAGP. Trehalose monomycolate + AGP <=> alpha,alpha-Trehalose + mAGP (R13278, EC 2.3.1.-). Catalysed by diacylglycerol O-acyltransferase / trehalose O-mycolyltransferase / mycolyltransferase Ag85: Mycch_0846, Mycch_1107, Mycch_1548, Mycch_2821, Mycch_2921, Mycch_4993, Mycch_5726.
(7) From the product of step 4: Trehalose monomycolate + D-Glucose <=> Glucose monomycolate. Trehalose monomycolate + D-Glucose <=> alpha,alpha-Trehalose + Glucose monomycolate (R13280, EC 2.3.1.-). Catalysed by diacylglycerol O-acyltransferase / trehalose O-mycolyltransferase / mycolyltransferase Ag85: Mycch_0846, Mycch_1107, Mycch_1548, Mycch_2821, Mycch_2921, Mycch_4993, Mycch_5726.

Reaction sequence 24
(1) L-Glutamate <=> N-Acetyl-L-glutamate. Acetyl-CoA + L-Glutamate <=> CoA + N-Acetyl-L-glutamate (R00259, EC 2.3.1.1). Catalysed by amino-acid N-acetyltransferase: Mycch_2093; glutamate N-acetyltransferase / amino-acid N-acetyltransferase: Mycch_2610; N-acetylglutamate synthase: Mycch_0506.
(2) N-Acetyl-L-glutamate <=> N-Acetyl-L-glutamate 5-phosphate. ATP + N-Acetyl-L-glutamate <=> ADP + N-Acetyl-L-glutamate 5-phosphate (R02649, EC 2.7.2.8). Catalysed by acetylglutamate kinase: Mycch_2611.
(3) N-Acetyl-L-glutamate 5-phosphate <=> N-Acetyl-L-glutamate 5-semialdehyde. N-Acetyl-L-glutamate 5-semialdehyde + Orthophosphate + NADP+ <=> N-Acetyl-L-glutamate 5-phosphate + NADPH + H+ (R03443, EC 1.2.1.38). Catalysed by N-acetyl-gamma-glutamyl-phosphate reductase: Mycch_2609.
(4) N-Acetyl-L-glutamate 5-semialdehyde <=> N-Acetylornithine. N-Acetylornithine + 2-Oxoglutarate <=> N-Acetyl-L-glutamate 5-semialdehyde + L-Glutamate (R02283, EC 2.6.1.11). Catalysed by acetylornithine/N-succinyldiaminopimelate aminotransferase: Mycch_2612.
(5) N-Acetylornithine <=> L-Ornithine. N-Acetylornithine + L-Glutamate <=> L-Ornithine + N-Acetyl-L-glutamate (R02282, EC 2.3.1.35). Catalysed by glutamate N-acetyltransferase / amino-acid N-acetyltransferase: Mycch_2610.

Reaction sequence 25
(1) IMP <=> Xanthosine 5'-phosphate. IMP + NAD+ + H2O <=> Xanthosine 5'-phosphate + NADH + H+ (R01130, EC 1.1.1.205). Catalysed by IMP dehydrogenase: Mycch_1114, Mycch_1115.
(2) Xanthosine 5'-phosphate <=> GMP. ATP + Xanthosine 5'-phosphate + Ammonia <=> AMP + Diphosphate + GMP (R01230, EC 6.3.5.2). Catalysed by GMP synthase (glutamine-hydrolysing): Mycch_1118, Mycch_2897. Alternatively: ATP + Xanthosine 5'-phosphate + L-Glutamine + H2O <=> AMP + Diphosphate + GMP + L-Glutamate (R01231, EC 6.3.5.2). Catalysed by GMP synthase (glutamine-hydrolysing): Mycch_1118, Mycch_2897.
(3) GMP <=> GDP. ATP + GMP <=> ADP + GDP (R00332, EC 2.7.4.8). Catalysed by guanylate kinase: Mycch_2402.
(4) GDP <=> GTP. ATP + GDP <=> ADP + GTP (R00330, EC 2.7.4.6). Catalysed by nucleoside-diphosphate kinase: Mycch_3437.

Reaction sequence 26
(1) UMP <=> UDP. ATP + UMP <=> ADP + UDP (R00158, EC 2.7.4.22). Catalysed by uridylate kinase: Mycch_1970.
(2) UDP <=> UTP. ATP + UDP <=> ADP + UTP (R00156, EC 2.7.4.6). Catalysed by nucleoside-diphosphate kinase: Mycch_3437.
(3) UTP <=> CTP. ATP + UTP + Ammonia <=> ADP + Orthophosphate + CTP (R00571, EC 6.3.4.2). Catalysed by CTP synthase: Mycch_2640. Alternatively: ATP + UTP + L-Glutamine + H2O <=> ADP + Orthophosphate + CTP + L-Glutamate (R00573, EC 6.3.4.2). Catalysed by CTP synthase: Mycch_2640.
(4) CTP <=> CDP. ATP + CDP <=> ADP + CTP (R00570, EC 2.7.4.6). Catalysed by nucleoside-diphosphate kinase: Mycch_3437.

Reaction sequence 27
(1) L-Aspartate <=> 4-Phospho-L-aspartate. Reaction R00480 (Mycch_4838), as in step 1 of reaction sequence 9.
(2) 4-Phospho-L-aspartate <=> L-Aspartate 4-semialdehyde. Reaction R02291 (Mycch_4837), as in step 2 of reaction sequence 9.
(3) L-Aspartate 4-semialdehyde <=> L-2,4-Diaminobutanoate. L-Glutamate + L-Aspartate 4-semialdehyde <=> 2-Oxoglutarate + L-2,4-Diaminobutanoate (R06977, EC 2.6.1.76). Catalysed by diaminobutyrate-2-oxoglutarate transaminase: Mycch_2333.
(4) L-2,4-Diaminobutanoate <=> N(gamma)-Acetyldiaminobutyrate. L-2,4-Diaminobutanoate + Acetyl-CoA <=> N(gamma)-Acetyldiaminobutyrate + CoA (R06978, EC 2.3.1.178). Catalysed by L-2,4-diaminobutyric acid acetyltransferase: Mycch_2334.
(5) N(gamma)-Acetyldiaminobutyrate <=> Ectoine. N(gamma)-Acetyldiaminobutyrate <=> H2O + Ectoine (R06979, EC 4.2.1.108). Catalysed by L-ectoine synthase: Mycch_2332.

Reaction sequence 28
(1) L-Aspartate <=> Iminoaspartate. L-Aspartate + Oxygen <=> Iminoaspartate + Hydrogen peroxide (R00481, EC 1.4.3.16). Catalysed by L-aspartate oxidase: Mycch_2522.
(2) Iminoaspartate <=> Quinolinate. Quinolinate + 2 H2O + Orthophosphate <=> Iminoaspartate + Glycerone phosphate (R04292, EC 2.5.1.72). Catalysed by quinolinate synthase: Mycch_2521.
(3) Quinolinate <=> Nicotinate D-ribonucleotide. Nicotinate D-ribonucleotide + Diphosphate + CO2 <=> Quinolinate + 5-Phospho-alpha-D-ribose 1-diphosphate (R03348, EC 2.4.2.19). Catalysed by nicotinate-nucleotide pyrophosphorylase (carboxylating): Mycch_2523.
(4) Nicotinate D-ribonucleotide <=> Deamino-NAD+. ATP + Nicotinate D-ribonucleotide <=> Diphosphate + Deamino-NAD+ (R03005, EC 2.7.7.18). Catalysed by nicotinate-nucleotide adenylyltransferase: Mycch_3414.
(5) Deamino-NAD+ <=> NAD+. ATP + Deamino-NAD+ + L-Glutamine + H2O <=> AMP + Diphosphate + NAD+ + L-Glutamate (R00257, EC 6.3.5.1). Catalysed by NAD+ synthase (glutamine-hydrolysing): Mycch_3426.

Reaction sequence 29
(1) L-Valine <=> 3-Methyl-2-oxobutanoic acid. Reaction R01214 (Mycch_3213, Mycch_3920), as in step 5 of reaction sequence 6.
(2) 3-Methyl-2-oxobutanoic acid <=> 2-Dehydropantoate. 5,10-Methylenetetrahydrofolate + 3-Methyl-2-oxobutanoic acid + H2O <=> Tetrahydrofolate + 2-Dehydropantoate (R01226, EC 2.1.2.11). Catalysed by 3-methyl-2-oxobutanoate hydroxymethyltransferase: Mycch_3240.
(3) 2-Dehydropantoate <=> (R)-Pantoate. (R)-Pantoate + NADP+ <=> 2-Dehydropantoate + NADPH + H+ (R02472, EC 1.1.1.169). Catalysed by 2-dehydropantoate 2-reductase: Mycch_0838.
(4) New starting compound: L-Aspartate <=> beta-Alanine. L-Aspartate <=> beta-Alanine + CO2 (R00489, EC 4.1.1.11, 4.1.1.15). Catalysed by aspartate 1-decarboxylase: Mycch_4713; glutamate decarboxylase: Mycch_1085.
(5) (R)-Pantoate + beta-Alanine <=> Pantothenate. ATP + (R)-Pantoate + beta-Alanine <=> AMP + Diphosphate + Pantothenate (R02473, EC 6.3.2.1). Catalysed by pantoate--beta-alanine ligase: Mycch_4714.

Reaction sequence 30
(1) Pantothenate <=> D-4'-Phosphopantothenate. ATP + Pantothenate <=> ADP + D-4'-Phosphopantothenate (R03018, EC 2.7.1.33). Catalysed by type I pantothenate kinase: Mycch_4070; type III pantothenate kinase: Mycch_4712.
(2) D-4'-Phosphopantothenate <=> (R)-4'-Phosphopantothenoyl-L-cysteine. CTP + D-4'-Phosphopantothenate + L-Cysteine <=> CMP + Diphosphate + (R)-4'-Phosphopantothenoyl-L-cysteine (R04231, EC 6.3.2.5). Catalysed by phosphopantothenoylcysteine decarboxylase / phosphopantothenate---cysteine ligase: Mycch_2404.
(3) (R)-4'-Phosphopantothenoyl-L-cysteine <=> Pantetheine 4'-phosphate. (R)-4'-Phosphopantothenoyl-L-cysteine <=> Pantetheine 4'-phosphate + CO2 (R03269, EC 4.1.1.36). Catalysed by phosphopantothenoylcysteine decarboxylase / phosphopantothenate---cysteine ligase: Mycch_2404.
(4) Pantetheine 4'-phosphate <=> Dephospho-CoA. ATP + Pantetheine 4'-phosphate <=> Diphosphate + Dephospho-CoA (R03035, EC 2.7.7.3). Catalysed by pantetheine-phosphate adenylyltransferase: Mycch_1893.
(5) Dephospho-CoA <=> CoA. ATP + Dephospho-CoA <=> ADP + CoA (R00130, EC 2.7.1.24). Catalysed by dephospho-CoA kinase: Mycch_2577.

Reaction sequence 31
(1) Pimeloyl-[acyl-carrier protein] <=> 8-Amino-7-oxononanoate. Pimeloyl-[acyl-carrier protein] + L-Alanine <=> 8-Amino-7-oxononanoate + Acyl-carrier protein + CO2 (R10124, EC 2.3.1.47). Catalysed by 8-amino-7-oxononanoate synthase: Mycch_2511.
(2) New starting compound: Pimeloyl-CoA <=> 8-Amino-7-oxononanoate. Pimeloyl-CoA + L-Alanine <=> 8-Amino-7-oxononanoate + CoA + CO2 (R03210, EC 2.3.1.47). Catalysed by 8-amino-7-oxononanoate synthase: Mycch_2511.
(3) 8-Amino-7-oxononanoate <=> 7,8-Diaminononanoate. S-Adenosyl-L-methionine + 8-Amino-7-oxononanoate <=> S-Adenosyl-4-methylthio-2-oxobutanoate + 7,8-Diaminononanoate (R03231, EC 2.6.1.62). Catalysed by adenosylmethionine---8-amino-7-oxononanoate aminotransferase: Mycch_2510.
(4) 7,8-Diaminononanoate <=> Dethiobiotin. ATP + 7,8-Diaminononanoate + CO2 <=> ADP + Orthophosphate + Dethiobiotin (R03182, EC 6.3.3.3). Catalysed by dethiobiotin synthetase: Mycch_2512.
(5) Dethiobiotin <=> Biotin. Dethiobiotin + Sulfur donor + 2 S-Adenosyl-L-methionine + 2 e- + 2 H+ <=> Biotin + 2 L-Methionine + 2 5'-Deoxyadenosine (R01078, EC 2.8.1.6). Catalysed by biotin synthase: Mycch_2516.

Reaction sequence 32
(1) Sulfate <=> Adenylyl sulfate. ATP + Sulfate <=> Diphosphate + Adenylyl sulfate (R00529, EC 2.7.7.4). Catalysed by bifunctional enzyme CysN/CysC: Mycch_3815; sulfate adenylyltransferase subunit 2: Mycch_3816.
(2) Adenylyl sulfate <=> 3'-Phosphoadenylyl sulfate. ATP + Adenylyl sulfate <=> ADP + 3'-Phosphoadenylyl sulfate (R00509, EC 2.7.1.25). Catalysed by bifunctional enzyme CysN/CysC: Mycch_3815.
(3) 3'-Phosphoadenylyl sulfate <=> Sulfite. Thioredoxin + 3'-Phosphoadenylyl sulfate <=> Thioredoxin disulfide + Sulfite + Adenosine 3',5'-bisphosphate (R02021, EC 1.8.4.8). Catalysed by phosphoadenosine phosphosulfate reductase: Mycch_3367.
(4) Sulfite <=> Hydrogen sulfide. Hydrogen sulfide + 3 NADP+ + 3 H2O <=> Sulfite + 3 NADPH + 3 H+ (R00858, EC 1.8.1.2). Catalysed by sulfite reductase (NADPH) flavoprotein alpha-component: Mycch_3145. Alternatively: Hydrogen sulfide + 6 Oxidized ferredoxin + 3 H2O <=> Sulfite + 6 Reduced ferredoxin + 6 H+ (R00859, EC 1.8.7.1). Catalysed by sulfite reductase (ferredoxin): Mycch_3366.

Reaction sequence 33
(1) Acetyl-CoA <=> Malonyl-CoA. ATP + Acetyl-CoA + HCO3- <=> ADP + Orthophosphate + Malonyl-CoA (R00742, EC 6.4.1.2). Catalysed by acetyl-CoA carboxylase biotin carboxyl carrier protein: Mycch_1394; acetyl-CoA/propionyl-CoA/long-chain acyl-CoA carboxylase, biotin carboxylase, biotin carboxyl carrier protein: Mycch_1265; acetyl-CoA/propionyl-CoA carboxylase carboxyl transferase subunit: Mycch_3280.
(2) Malonyl-CoA <=> Malonyl-[acyl-carrier protein]. Malonyl-CoA + Acyl-carrier protein <=> CoA + Malonyl-[acyl-carrier protein] (R01626, EC 2.3.1.39, 2.3.1.-). Catalysed by [acyl-carrier-protein] S-malonyltransferase: Mycch_0895, Mycch_3276; fatty acid synthase, bacteria type: Mycch_3556.
(3) From the substrate of step 1: Acetyl-CoA <=> Acetyl-[acyl-carrier protein]. Acetyl-CoA + Acyl-carrier protein <=> CoA + Acetyl-[acyl-carrier protein] (R01624, EC 2.3.1.-). Catalysed by fatty acid synthase, bacteria type: Mycch_3556.
(4) Acetyl-[acyl-carrier protein] + Malonyl-[acyl-carrier protein] <=> Acetoacetyl-[acp]. Reaction R04355 (Mycch_1960, Mycch_3556), as in step 1 of reaction sequence 1.
* Alternative to steps 3-4: Acetyl-CoA + Malonyl-[acyl-carrier protein] <=> Acetoacetyl-[acp]. Acetyl-CoA + Malonyl-[acyl-carrier protein] <=> Acetoacetyl-[acp] + CoA + CO2 (R10707, EC 2.3.1.180). Catalysed by 3-oxoacyl-[acyl-carrier-protein] synthase III: Mycch_0980.

Reaction sequence 34
(1) L-Glutamate + L-Cysteine <=> gamma-L-Glutamyl-L-cysteine. ATP + L-Glutamate + L-Cysteine <=> ADP + Orthophosphate + gamma-L-Glutamyl-L-cysteine (R00894, EC 6.3.2.2). Catalysed by glutamate---cysteine ligase: Mycch_4831; glutamate---cysteine ligase / carboxylate-amine ligase: Mycch_0511, Mycch_4303.
(2) New starting compound: L-Histidine <=> Hercynine. L-Histidine + 3 S-Adenosyl-L-methionine + H+ <=> Hercynine + 3 S-Adenosyl-L-homocysteine (R01169, EC 2.1.1.44). Catalysed by L-histidine Nalpha-methyltransferase: Mycch_4828.
(3) gamma-L-Glutamyl-L-cysteine + Hercynine <=> gamma-L-Glutamyl-S-(hercyn-2-yl)-L-cysteine S-oxide. Hercynine + gamma-L-Glutamyl-L-cysteine + Oxygen <=> gamma-L-Glutamyl-S-(hercyn-2-yl)-L-cysteine S-oxide + H2O (R11013, EC 1.14.99.50). Catalysed by gamma-glutamyl hercynylcysteine S-oxide synthase: Mycch_4830.
(4) gamma-L-Glutamyl-S-(hercyn-2-yl)-L-cysteine S-oxide <=> S-(Hercyn-2-yl)-L-cysteine S-oxide. gamma-L-Glutamyl-S-(hercyn-2-yl)-L-cysteine S-oxide + H2O <=> S-(Hercyn-2-yl)-L-cysteine S-oxide + L-Glutamate (R11021, EC 3.5.1.118). Catalysed by gamma-glutamyl hercynylcysteine S-oxide hydrolase: Mycch_4829.
(5) S-(Hercyn-2-yl)-L-cysteine S-oxide <=> Ergothioneine. S-(Hercyn-2-yl)-L-cysteine S-oxide + Reduced acceptor <=> Ergothioneine + Pyruvate + Ammonia + Acceptor (R11023, EC 4.4.1.36). Catalysed by hercynylcysteine S-oxide lyase: Mycch_4827.

Reaction sequence 35
(1) Decaprenol phosphate + UDP-N-acetyl-D-glucosamine <=> GlcNAc-pyrophosphoryldecaprenol. UDP-N-acetyl-D-glucosamine + Decaprenol phosphate <=> UMP + GlcNAc-pyrophosphoryldecaprenol (R12075, EC 2.7.8.35). Catalysed by UDP-GlcNAc:undecaprenyl-phosphate/decaprenyl-phosphate GlcNAc-1-phosphate transferase: Mycch_3777.
(2) GlcNAc-pyrophosphoryldecaprenol + dTDP-L-rhamnose <=> Rhamnosyl-N-acetyl-glucosaminyl-decaprenyl diphosphate. dTDP-L-rhamnose + GlcNAc-pyrophosphoryldecaprenol <=> dTDP + Rhamnosyl-N-acetyl-glucosaminyl-decaprenyl diphosphate (R12077, EC 2.4.1.289). Catalysed by N-acetylglucosaminyl-diphospho-decaprenol L-rhamnosyltransferase: Mycch_1335.
(3) Rhamnosyl-N-acetyl-glucosaminyl-decaprenyl diphosphate + UDP-alpha-D-galactofuranose <=> Glycolipid 3. UDP-alpha-D-galactofuranose + Rhamnosyl-N-acetyl-glucosaminyl-decaprenyl diphosphate <=> UDP + Glycolipid 3 (R12078, EC 2.4.1.287). Catalysed by rhamnopyranosyl-N-acetylglucosaminyl-diphospho-decaprenol beta-1,3/1,4-galactofuranosyltransferase: Mycch_4971.
(4) Glycolipid 3 <=> Glycolipid 4. UDP-alpha-D-galactofuranose + Glycolipid 3 <=> UDP + Glycolipid 4 (R12079, EC 2.4.1.287). Catalysed by rhamnopyranosyl-N-acetylglucosaminyl-diphospho-decaprenol beta-1,3/1,4-galactofuranosyltransferase: Mycch_4971.
(5) Glycolipid 4 <=> Glycolipid 5. UDP-alpha-D-galactofuranose + Glycolipid 4 <=> UDP + Glycolipid 5 (R12080, EC 2.4.1.288). Catalysed by galactofuranosylgalactofuranosylrhamnosyl-N-acetylglucosaminyl-diphospho-decaprenol beta-1,5/1,6-galactofuranosyltransferase: Mycch_4997.

Reaction sequence 36
(1) L-Glutamate <=> 4-Aminobutanoate. L-Glutamate <=> 4-Aminobutanoate + CO2 (R00261, EC 4.1.1.15). Catalysed by glutamate decarboxylase: Mycch_1085.
(2) 4-Aminobutanoate <=> Succinate semialdehyde. 4-Aminobutanoate + 2-Oxoglutarate <=> Succinate semialdehyde + L-Glutamate (R01648, EC 2.6.1.19). Catalysed by 4-aminobutyrate aminotransferase: Mycch_0034; 4-aminobutyrate aminotransferase / (S)-3-amino-2-methylpropionate transaminase / 5-aminovalerate transaminase: Mycch_2310.
(3) Succinate semialdehyde <=> Succinate. Succinate semialdehyde + NAD+ + H2O <=> Succinate + NADH + H+ (R00713, EC 1.2.1.16). Catalysed by succinate-semialdehyde dehydrogenase / glutarate-semialdehyde dehydrogenase: Mycch_0043, Mycch_1172, Mycch_4272. Alternatively: Succinate semialdehyde + NADP+ + H2O <=> Succinate + NADPH + H+ (R00714, EC 1.2.1.16, 1.2.1.79). Catalysed by succinate-semialdehyde dehydrogenase / glutarate-semialdehyde dehydrogenase: Mycch_0043, Mycch_1172, Mycch_4272.

Reaction sequence 37
(1) IMP <=> N6-(1,2-Dicarboxyethyl)-AMP. GTP + IMP + L-Aspartate <=> GDP + Orthophosphate + N6-(1,2-Dicarboxyethyl)-AMP (R01135, EC 6.3.4.4). Catalysed by adenylosuccinate synthase: Mycch_0445.
(2) N6-(1,2-Dicarboxyethyl)-AMP <=> AMP. N6-(1,2-Dicarboxyethyl)-AMP <=> Fumarate + AMP (R01083, EC 4.3.2.2). Catalysed by adenylosuccinate lyase: Mycch_4506.
(3) AMP <=> ADP. ATP + AMP <=> 2 ADP (R00127, EC 2.7.4.3). Catalysed by adenylate kinase: Mycch_0974, Mycch_5330.
(4) ADP <=> ATP. ATP + NDP <=> ADP + Nucleoside triphosphate (R00331, EC 2.7.4.6). Catalysed by nucleoside-diphosphate kinase: Mycch_3437.

Reaction sequence 38
(1) alpha-D-Glucose <=> alpha-D-Glucose 6-phosphate. Reaction R01786 (Mycch_0896), as in step 1 of reaction sequence 7. Alternatively: Reaction R02189 (Mycch_2158), as in step 1 of reaction sequence 7.
(2) alpha-D-Glucose 6-phosphate <=> D-Glucose 1-phosphate. D-Glucose 1-phosphate <=> alpha-D-Glucose 6-phosphate (R00959, EC 5.4.2.2). Catalysed by phosphoglucomutase: Mycch_1646.
(3) D-Glucose 1-phosphate <=> UDP-glucose. UTP + D-Glucose 1-phosphate <=> Diphosphate + UDP-glucose (R00289, EC 2.7.7.9). Catalysed by UTP--glucose-1-phosphate uridylyltransferase: Mycch_4226.

Reaction sequence 39
(1) Choline <=> Betaine aldehyde. Choline + Oxygen <=> Betaine aldehyde + Hydrogen peroxide (R01022, EC 1.1.3.17). Catalysed by choline oxidase: Mycch_3082.
(2) Betaine aldehyde <=> Betaine. Betaine aldehyde + NAD+ + H2O <=> Betaine + NADH + 2 H+ (R02565, EC 1.2.1.8). Catalysed by betaine-aldehyde dehydrogenase: Mycch_1171, Mycch_3084. Alternatively: Betaine aldehyde + NADP+ + H2O <=> Betaine + NADPH + 2 H+ (R02566, EC 1.2.1.8). Catalysed by betaine-aldehyde dehydrogenase: Mycch_1171, Mycch_3084. Alternatively: Betaine aldehyde + Oxygen + H2O <=> Betaine + Hydrogen peroxide (R08211, EC 1.1.3.17). Catalysed by choline oxidase: Mycch_3082.

Reaction sequence 40
(1) Glycine + Lipoylprotein <=> [Protein]-S8-aminomethyldihydrolipoyllysine + CO2 (R03425, EC 1.4.4.2). Catalysed by glycine cleavage system P protein (glycine dehydrogenase): Mycch_2757.
(2) [Protein]-S8-aminomethyldihydrolipoyllysine + Tetrahydrofolate <=> Dihydrolipoylprotein + 5,10-Methylenetetrahydrofolate + Ammonia (R04125, EC 2.1.2.10). Catalysed by glycine cleavage system T protein (aminomethyltransferase): Mycch_3214.
(3) Dihydrolipoylprotein <=> Lipoylprotein. Dihydrolipoylprotein + NAD+ <=> Lipoylprotein + NADH + H+ (R03815, EC 1.8.1.4). Catalysed by dihydrolipoyl dehydrogenase: Mycch_0573.
(4) From the substrate of step 2: Glycine + Tetrahydrofolate <=> Ammonia + 5,10-Methylenetetrahydrofolate. Glycine + Tetrahydrofolate + NAD+ <=> 5,10-Methylenetetrahydrofolate + Ammonia + CO2 + NADH + H+ (R01221, EC 1.4.1.27). Catalysed by glycine cleavage system P protein (glycine dehydrogenase): Mycch_2757; dihydrolipoyl dehydrogenase: Mycch_0573; glycine cleavage system T protein (aminomethyltransferase): Mycch_3214; glycine cleavage system H protein: Mycch_2752.

Reaction sequence 41
(1) 3-Methyl-2-oxobutanoic acid + Acetyl-CoA <=> alpha-Isopropylmalate. alpha-Isopropylmalate + CoA <=> Acetyl-CoA + 3-Methyl-2-oxobutanoic acid + H2O (R01213, EC 2.3.3.13). Catalysed by 2-isopropylmalate synthase: Mycch_4850.
(2) alpha-Isopropylmalate => (2R,3S)-3-Isopropylmalate. alpha-Isopropylmalate <=> 2-Isopropylmaleate + H2O (R03968, EC 4.2.1.33). Catalysed by 3-isopropylmalate/(R)-2-methylmalate dehydratase large subunit: Mycch_1853; 3-isopropylmalate/(R)-2-methylmalate dehydratase small subunit: Mycch_1854. Then: (2R,3S)-3-Isopropylmalate <=> 2-Isopropylmaleate + H2O (R04001, EC 4.2.1.33). Catalysed by 3-isopropylmalate/(R)-2-methylmalate dehydratase large subunit: Mycch_1853; 3-isopropylmalate/(R)-2-methylmalate dehydratase small subunit: Mycch_1854.
(3) (2R,3S)-3-Isopropylmalate <=> 4-Methyl-2-oxopentanoate. (2R,3S)-3-Isopropylmalate + NAD+ <=> (2S)-2-Isopropyl-3-oxosuccinate + NADH + H+ (R04426, EC 1.1.1.85). Catalysed by 3-isopropylmalate dehydrogenase: Mycch_1845. Then: 4-Methyl-2-oxopentanoate + CO2 <=> (2S)-2-Isopropyl-3-oxosuccinate (R01652). Non-enzymatic.

Reaction sequence 42
(1) D-Glucose 1-phosphate <=> dTDP-glucose. dTTP + D-Glucose 1-phosphate <=> Diphosphate + dTDP-glucose (R02328, EC 2.7.7.24). Catalysed by glucose-1-phosphate thymidylyltransferase: Mycch_1312.
(2) dTDP-glucose <=> dTDP-4-oxo-6-deoxy-D-glucose. dTDP-glucose <=> dTDP-4-oxo-6-deoxy-D-glucose + H2O (R06513, EC 4.2.1.46). Catalysed by dTDP-glucose 4,6-dehydratase: Mycch_0991, Mycch_1311.
(3) dTDP-4-oxo-6-deoxy-D-glucose <=> dTDP-4-dehydro-beta-L-rhamnose (R06514, EC 5.1.3.13). Catalysed by dTDP-4-dehydrorhamnose 3,5-epimerase: Mycch_0990; dTDP-4-dehydrorhamnose 3,5-epimerase/reductase: Mycch_1310.
(4) dTDP-4-dehydro-beta-L-rhamnose <=> dTDP-L-rhamnose. dTDP-L-rhamnose + NADP+ <=> dTDP-4-dehydro-beta-L-rhamnose + NADPH + H+ (R02777, EC 1.1.1.133). Catalysed by dTDP-4-dehydrorhamnose reductase: Mycch_1334; dTDP-4-dehydrorhamnose 3,5-epimerase/reductase: Mycch_1310.

Reaction sequence 43 (genes listed for only part of it)
(1) D-Glucose 1-phosphate <=> UDP-glucose. Reaction R00289 (Mycch_4226), as in step 3 of reaction sequence 38.
(2) UDP-glucose <=> Amylose. UDP-glucose + Amylose <=> UDP + Amylose (R00292, EC 2.4.1.11). Catalysed by glycogen synthase: Mycch_1816, Mycch_4622.
(3) From the substrate of step 1: D-Glucose 1-phosphate <=> ADP-glucose. ATP + D-Glucose 1-phosphate <=> Diphosphate + ADP-glucose (R00948, EC 2.7.7.27). Catalysed by glucose-1-phosphate adenylyltransferase: Mycch_3906.
(4) ADP-glucose <=> Amylose. Reaction R02421. No gene is listed for this step.
(5) Amylose <=> Starch (R02110, EC 2.4.1.18). Catalysed by 1,4-alpha-glucan branching enzyme: Mycch_3747; 1,4-alpha-glucan branching enzyme: Mycch_1817.

Reaction sequence 44
(1) Octanoyl-[acp] <=> [Lipoyl-carrier protein E2]-N6-octanoyl-L-lysine. Octanoyl-[acp] + Lipoyl-carrier protein E2 <=> [Lipoyl-carrier protein E2]-N6-octanoyl-L-lysine + Acyl-carrier protein (R12427, EC 2.3.1.181). Catalysed by lipoyl(octanoyl) transferase: Mycch_3221.
(2) [Lipoyl-carrier protein E2]-N6-octanoyl-L-lysine <=> Enzyme N6-(dihydrolipoyl)lysine. [Lipoyl-carrier protein E2]-N6-octanoyl-L-lysine + [Fe-S] cluster scaffold protein carrying a [4Fe-4S]2+ cluster + 2 S-Adenosyl-L-methionine + 2 Reduced [2Fe-2S] ferredoxin + 8 H+ <=> Enzyme N6-(dihydrolipoyl)lysine + [Fe-S] cluster scaffold protein + 2 Hydrogen sulfide + 4 Fe2+ + 2 L-Methionine + 2 5'-Deoxyadenosine + 2 Oxidized [2Fe-2S] ferredoxin (R12423, EC 2.8.1.8). Catalysed by lipoyl synthase: Mycch_3222.
(3) From the substrate of step 1: Octanoyl-[acp] <=> [Glycine cleavage system H]-N6-octanoyl-L-lysine. Octanoyl-[acp] + Glycine cleavage system H <=> [Glycine cleavage system H]-N6-octanoyl-L-lysine + Acyl-carrier protein (R12428, EC 2.3.1.181). Catalysed by lipoyl(octanoyl) transferase: Mycch_3221.
(4) [Glycine cleavage system H]-N6-octanoyl-L-lysine <=> Dihydrolipoylprotein. [Glycine cleavage system H]-N6-octanoyl-L-lysine + [Fe-S] cluster scaffold protein carrying a [4Fe-4S]2+ cluster + 2 S-Adenosyl-L-methionine + 2 Reduced [2Fe-2S] ferredoxin + 8 H+ <=> Dihydrolipoylprotein + [Fe-S] cluster scaffold protein + 2 Hydrogen sulfide + 4 Fe2+ + 2 L-Methionine + 2 5'-Deoxyadenosine + 2 Oxidized [2Fe-2S] ferredoxin (R12424, EC 2.8.1.8). Catalysed by lipoyl synthase: Mycch_3222.

Reaction sequence 45
(1) L-Ornithine <=> L-Glutamate 5-semialdehyde. L-Ornithine + 2-Oxoglutarate <=> L-Glutamate 5-semialdehyde + L-Glutamate (R00667, EC 2.6.1.13). Catalysed by ornithine--oxo-acid transaminase: Mycch_0924.
(2) L-Glutamate 5-semialdehyde <=> (S)-1-Pyrroline-5-carboxylate. L-Glutamate 5-semialdehyde <=> (S)-1-Pyrroline-5-carboxylate + H2O (R03314). Non-enzymatic.
(3) (S)-1-Pyrroline-5-carboxylate <=> L-Proline. L-Proline + NAD+ <=> (S)-1-Pyrroline-5-carboxylate + NADH + H+ (R01248, EC 1.5.1.2). Catalysed by pyrroline-5-carboxylate reductase: Mycch_0611. Alternatively: L-Proline + NADP+ <=> (S)-1-Pyrroline-5-carboxylate + NADPH + H+ (R01251, EC 1.5.1.2). Catalysed by pyrroline-5-carboxylate reductase: Mycch_0611.
(4) L-Proline <=> (S)-1-Pyrroline-5-carboxylate. L-Proline + Quinone <=> (S)-1-Pyrroline-5-carboxylate + Hydroquinone (R01253, EC 1.5.5.2). Catalysed by proline dehydrogenase: Mycch_3929.

Reaction sequence 46
(1) 3-Phospho-D-glycerate <=> 3-Phosphonooxypyruvate. 3-Phospho-D-glycerate + NAD+ <=> 3-Phosphonooxypyruvate + NADH + H+ (R01513, EC 1.1.1.95). Catalysed by D-3-phosphoglycerate dehydrogenase / 2-oxoglutarate reductase: Mycch_1844.
(2) 3-Phosphonooxypyruvate <=> O-Phospho-L-serine. O-Phospho-L-serine + 2-Oxoglutarate <=> 3-Phosphonooxypyruvate + L-Glutamate (R04173, EC 2.6.1.52). Catalysed by phosphoserine aminotransferase: Mycch_4408.
(3) O-Phospho-L-serine <=> L-Serine. O-Phospho-L-serine + H2O <=> L-Serine + Orthophosphate (R00582, EC 3.1.3.3). Catalysed by phosphoserine phosphatase: Mycch_1801.

Reaction sequence 47
(1) Dimethylallyl diphosphate + Isopentenyl diphosphate <=> Geranyl diphosphate. Dimethylallyl diphosphate + Isopentenyl diphosphate <=> Diphosphate + Geranyl diphosphate (R01658, EC 2.5.1.1). Catalysed by geranylgeranyl diphosphate synthase, type I: Mycch_1179, Mycch_3176.
(2) Geranyl diphosphate + Isopentenyl diphosphate <=> trans,trans-Farnesyl diphosphate. Geranyl diphosphate + Isopentenyl diphosphate <=> Diphosphate + trans,trans-Farnesyl diphosphate (R02003, EC 2.5.1.10). Catalysed by geranylgeranyl diphosphate synthase, type I: Mycch_1179, Mycch_3176.
(3) trans,trans-Farnesyl diphosphate + Isopentenyl diphosphate <=> Geranylgeranyl diphosphate. trans,trans-Farnesyl diphosphate + Isopentenyl diphosphate <=> Diphosphate + Geranylgeranyl diphosphate (R02061, EC 2.5.1.29). Catalysed by geranylgeranyl diphosphate synthase, type I: Mycch_1179, Mycch_3176.

Reaction sequence 48
(1) L-Glutamate <=> L-Glutamyl 5-phosphate. ATP + L-Glutamate <=> ADP + L-Glutamyl 5-phosphate (R00239, EC 2.7.2.11). Catalysed by glutamate 5-kinase: Mycch_3432.
(2) L-Glutamyl 5-phosphate <=> L-Glutamate 5-semialdehyde. L-Glutamate 5-semialdehyde + Orthophosphate + NADP+ <=> L-Glutamyl 5-phosphate + NADPH + H+ (R03313, EC 1.2.1.41). Catalysed by glutamate-5-semialdehyde dehydrogenase: Mycch_3422.
(3) L-Glutamate 5-semialdehyde <=> (S)-1-Pyrroline-5-carboxylate. L-Glutamate 5-semialdehyde <=> (S)-1-Pyrroline-5-carboxylate + H2O (R03314). Non-enzymatic.
(4) (S)-1-Pyrroline-5-carboxylate <=> L-Proline. Reaction R01251 (Mycch_0611), as in step 3 of reaction sequence 45.

Reaction sequence 49
(1) Triacylglycerol <=> 1,2-Diacyl-sn-glycerol. Triacylglycerol + H2O <=> 1,2-Diacyl-sn-glycerol + Fatty acid (R02250, EC 3.1.1.3). Catalysed by triacylglycerol lipase: Mycch_1357.
(2) 1,2-Diacyl-sn-glycerol <=> 1-Acylglycerol. 1,2-Diacyl-sn-glycerol + H2O <=> 1-Acylglycerol + Fatty acid (R02687, EC 3.1.1.3). Catalysed by triacylglycerol lipase: Mycch_1357.
(3) 1-Acylglycerol <=> Glycerol. 1-Acylglycerol + H2O <=> Glycerol + Fatty acid (R01351, EC 3.1.1.23). Catalysed by acylglycerol lipase: Mycch_0141.

Name of this pathway: Metabolic pathways - Mycolicibacterium chubuense
KEGG pathway mcb01100
